Pentose and glucuronate interconversions - Sporosarcina sp. Te-1
KEGG pathway spoo00040
Organism: Sporosarcina sp. Te-1 (Prokaryotes > Bacteria > Bacilli > Sporosarcina)
Genes are placed on KEGG's reference pathway by orthology. The organism may not use every step.
Class: Metabolism > Carbohydrate metabolism

## Reactions
- 2,5-Dioxopentanoate => 2-Oxoglutarate. 2,5-Dioxopentanoate + NAD+ + H2O <=> 2-Oxoglutarate + NADH + H+ (R11768, EC 1.2.1.-). Catalysed by alpha-ketoglutaric semialdehyde dehydrogenase: J3U78_17680, J3U78_19260.
- D-Ribulose 5-phosphate <=> D-Xylulose 5-phosphate (R01529, EC 5.1.3.1). Catalysed by ribulose-phosphate 3-epimerase: J3U78_06000.
